Histidine metabolism in Turneriella parva (strain ATCC BAA-1111 / DSM 21527 / NCTC 11395 / H)
Subsystem of Path2Models BMID000000142163, a genome-scale metabolic model of Turneriella parva (strain ATCC BAA-1111 / DSM 21527 / NCTC 11395 / H). It holds 10 reactions and 11 genes.
The model assigns no subsystems; reactions are grouped by the KEGG pathway of their KEGG reaction, so a group may be only a fragment of its pathway. Arrows are two-way because the pipeline did not curate directions.

1. N-Methylhistamine:oxygen oxidoreductase (deaminating) (copper-containing), EC 1.4.3.4
   H2O + N(tele)-methylhistaminium + dioxygen <=> NH4(+) + hydrogen peroxide + 1-methylimidazole-4-acetaldehyde  (intracellular)
   Genes: Turpa_0858

2. 1-(5-phospho-D-ribosyl)-ATP:diphosphate phospho-alpha-D-ribosyl-transferase, EC 2.4.2.17
   ATP + 5-phosphoribosyl diphosphate <=> diphosphate(3-) + 1-(5-phospho-D-ribosyl)-ATP  (intracellular)
   Genes: Turpa_2179 or Turpa_3970

3. Phosphoribosyl-ATP pyrophosphohydrolase, EC 3.6.1.31
   H(+) + diphosphate(3-) + 1-(5-phosphoribosyl)-5'-AMP <=> 1-(5-phospho-D-ribosyl)-ATP + H2O  (intracellular)
   Genes: Turpa_3267

4. 5-Amino-2-oxopentanoate:2-oxoglutarate aminotransferase, EC 2.6.1.9
   3-(imidazol-4-yl)-2-oxopropyl phosphate(2-) + L-glutamate <=> L-histidinol phosphate(1-) + 2-oxoglutarate  (intracellular)
   Genes: Turpa_3993

5. D-erythro-1-(Imidazol-4-yl)glycerol 3-phosphate hydro-lyase, EC 4.2.1.19
   3-(imidazol-4-yl)-2-oxopropyl phosphate(2-) + H2O <=> D-erythro-1-(imidazol-4-yl)glycerol 3-phosphate(2-)  (intracellular)
   Genes: Turpa_2518

6. R04558, EC 2.4.2.-, 4.1.3.-
   H(+) + D-erythro-1-(imidazol-4-yl)glycerol 3-phosphate(2-) + 5-amino-1-(5-phospho-D-ribosyl)imidazole-4-carboxamide(2-) + L-glutamate <=> 5-[(5-phospho-1-deoxy-D-ribulos-1-ylimino)methylamino]-1-(5-phospho-D-ribosyl)imidazole-4-carboxamide + L-glutamine zwitterion  (intracellular)
   Genes: Turpa_3986 or Turpa_2517

7. N-(5'-Phospho-D-ribosylformimino)-5-amino-1- (5''-phospho-D-ribosyl)-4-imidazolecarboxamide ketol-isomerase, EC 5.3.1.16
   1-(5-phospho-D-ribosyl)-5-[(5-phospho-D-ribosylamino)methylideneamino]imidazole-4-carboxamide(4-) <=> 5-[(5-phospho-1-deoxy-D-ribulos-1-ylimino)methylamino]-1-(5-phospho-D-ribosyl)imidazole-4-carboxamide  (intracellular)
   Genes: Turpa_2516

8. 1-(5-phospho-D-ribosyl)-AMP 1,6-hydrolase, EC 3.5.4.19
   1-(5-phospho-D-ribosyl)-5-[(5-phospho-D-ribosylamino)methylideneamino]imidazole-4-carboxamide(4-) <=> 1-(5-phosphoribosyl)-5'-AMP + H2O  (intracellular)
   Genes: Turpa_3267 or Turpa_3953

9. L-histidinal:NAD+ oxidoreductase, EC 1.1.1.23
   H2O + L-histidinal + NAD(+) <=> 2 H(+) + NADH(2-) + L-histidine zwitterion  (intracellular)
   Genes: Turpa_3684

10. L-Histidinol:NAD+ oxidoreductase, EC 1.1.1.23
   H(+) + NADH(2-) + L-histidinal <=> L-histidinol(1+) + NAD(+)  (intracellular)
   Genes: Turpa_3684